# De Novo Triacylglycerol Biosynthesis TG(14:1(9Z)/22:6(4Z,7Z,10Z,13Z,16Z,19Z)/16:1(9Z)) (SMP0021161, PW022036)

Organism: Homo sapiens
Category: Metabolic

## Summary
A triglyceride (TG, triacylglycerol, TAG, or triacylglyceride) is an ester derived from glycerol and three fatty acids. Triglycerides are the main constituents of body fat in humans and other animals, as well as vegetable fat. They are also present in the blood to enable the bidirectional transference of adipose fat and blood glucose from the liver, and are a major component of human skin oils. (Wikipedia) De novo biosynthesis of triglycerides is also known as the phosphatidic acid pathway, and it is mainly associated with the liver and adipose tissue. All membrane-localized enzymes are coloured dark green in the image. First, dihydroxyacetone phosphate (or glycerone phosphate) from glycolysis is used by the cytosolic enzyme glycerol-3-phosphate dehydrogenase [NAD(+)] to synthesize sn-glycerol 3-phosphate. Second, the mitochondrial outer membrane enzyme glycerol-3-phosphate acyltransferase esterifies an acyl-group to the sn-1 position of sn-glycerol 3-phosphate to form 1-acyl-sn-glycerol 3-phosphate (lysophosphatidic acid or LPA). The next three steps are localized to the endoplasmic reticulum membrane. The enzyme 1-acyl-sn-glycerol-3-phosphate acyltransferase converts LPA into phosphatidic acid (1,2-diacyl-sn-glycerol 3-phosphate) by esterifying an acyl-group to the sn-2 position of the glycerol backbone. Next, magnesium-dependent phosphatidate phosphatase catalyzes the conversion of phosphatidic acid into diacylglycerol. Last, the enzyme diacylglycerol O-acyltransferase synthesizes triacylglycerol from diacylglycerol and a fatty acyl-CoA.

## Proteins
Glycerol-3-phosphate acyltransferase 1, mitochondrial (GPAM, Q9HCL2); Glycerol-3-phosphate dehydrogenase [NAD(+)], cytoplasmic (GPD1, P21695); 1-acyl-sn-glycerol-3-phosphate acyltransferase alpha (AGPAT1, Q99943); Diacylglycerol O-acyltransferase 1 (DGAT1, O75907); Phosphatidate phosphatase LPIN1 (LPIN1, Q14693)

## Metabolites
Coenzyme A; DG(14:1(9Z)/22:6(4Z,7Z,10Z,13Z,16Z,19Z)/0:0); Dihydroxyacetone phosphate; Docosahexaenoyl-CoA; Glycerol 3-phosphate; Hydrogen Ion; LPA(14:1(9Z)/0:0); Myristoleoyl-CoA; NAD; NADH; PA(14:1(9Z)/22:6(4Z,7Z,10Z,13Z,16Z,19Z)); Palmitoleyl-CoA; Phosphate; TG(14:1(9Z)/22:6(4Z,7Z,10Z,13Z,16Z,19Z)/16:1(9Z)); Water

## Reactions and transport
1. NADH + Dihydroxyacetone phosphate + Hydrogen Ion => NAD + Glycerol 3-phosphate; catalyst: Glycerol-3-phosphate dehydrogenase [NAD(+)], cytoplasmic (GPD1)
2. Myristoleoyl-CoA + Glycerol 3-phosphate => Coenzyme A + LPA(14:1(9Z)/0:0); catalyst: Glycerol-3-phosphate acyltransferase 1, mitochondrial (GPAM)
3. Docosahexaenoyl-CoA + LPA(14:1(9Z)/0:0) => Coenzyme A + PA(14:1(9Z)/22:6(4Z,7Z,10Z,13Z,16Z,19Z)); catalyst: 1-acyl-sn-glycerol-3-phosphate acyltransferase alpha (AGPAT1)
4. Water + PA(14:1(9Z)/22:6(4Z,7Z,10Z,13Z,16Z,19Z)) => DG(14:1(9Z)/22:6(4Z,7Z,10Z,13Z,16Z,19Z)/0:0) + Phosphate; catalyst: Phosphatidate phosphatase LPIN1 (LPIN1)
5. DG(14:1(9Z)/22:6(4Z,7Z,10Z,13Z,16Z,19Z)/0:0) + Palmitoleyl-CoA => Coenzyme A + TG(14:1(9Z)/22:6(4Z,7Z,10Z,13Z,16Z,19Z)/16:1(9Z)); catalyst: Diacylglycerol O-acyltransferase 1 (DGAT1)

## Linked pathways
Glycolysis via Dihydroxyacetone phosphate

## References
PMID 18238778, PMID 21873652, PMID 16214399, PMID 8944226, PMID 24549054, PMID 7772607, PMID 14702039, PMID 17974005